Alternate Carbon and Nitrogen source, Ectoine Metabolism in Pseudomonas putida KT2440
Subsystem of iJNP4SB_ME_simplified (SBGlab/PET2PHA), a genome-scale metabolic model of Pseudomonas putida KT2440. It holds 4 reactions and 6 genes.
The model file names no subsystems; reactions are grouped by the subsystem or pathway that their identifiers have in BiGG, VMH, KEGG or MetaCyc, so a group may be only a fragment of its pathway.

reaction | equation | compartment | EC | gene rule | PMID
ECTOH: ectoine hydrolase | H2O + L_Ectoine => N alpha Acetyl L 2 4 diaminobutyrate | cytosol | - | PP_4432 | -
AAC24DABA: N acetyl diamonbutyric acid acylase | H2O + N alpha Acetyl L 2 4 diaminobutyrate => H + L 2 4 Diaminobutanoate + Acetate | cytosol | - | PP_4423 | -
DABAAT2: DABA aminotransferase | H + L 2 4 Diaminobutanoate + 2_Oxoglutarate <=> L_Glutamate + L Aspartate 4 semialdehyde | cytosol | - | PP_2800 or PP_4223 or PP_4421 | -
ASPSALy: L aspartate semialdehyde dehydrogenase NADP | H2O + NADP+ + L Aspartate 4 semialdehyde => 2 H + Nicotinamide adenine dinucleotide phosphate reduced + L_Aspartate | cytosol | - | PP_4422 | -